Pathway: 2-Oxocarboxylic acid metabolism - Geobacillus sp. 12AMOR1
KEGG pathway gea01210
Organism: Geobacillus sp. 12AMOR1 (Prokaryotes > Bacteria > Bacilli > Geobacillus)
The steps and any description are KEGG's general ones. This genome's genes are matched to them by orthology.
Class: Pathway map

2-Oxocarboxylic acids, also called 2-oxo acids and alpha-keto acids, are the most elementary set of metabolites that includes pyruvate (2-oxopropanoate), 2-oxobutanoate, oxaloacetate (2-oxosuccinate) and 2-oxoglutarate. This diagram illustrates the architecture of chain extension and modification reaction modules for 2-oxocarboxylic acids. The chain extension module RM001 is a tricarboxylic pathway where acetyl-CoA derived carbon is used to extend the chain length by one. The chain modification modules RM002 (including RM032) and RM033, together with a reductive amination step (RC00006 or RC00036), generate basic and branched-chain amino acids, respectively. The modification module RM030 is used in the biosynthesis of glucosinolates, a class of plant secondary metabolites, for conversion to oxime followed by addition of thio-glucose moiety. Furthermore, the chain extension from 2-oxoadipate to 2-oxosuberate is followed by coenzyme B biosynthesis in methonogenic archaea.

[Valine/isoleucine biosynthesis, pyruvate => valine / 2-oxobutanoate => isoleucine (module M00019, complete in this genome)]
1. Pyruvate => (S)-2-Acetolactate. (S)-2-Acetolactate + CO2 <=> 2 Pyruvate (R00226, EC 2.2.1.6). Catalysed by acetolactate synthase I/II/III large subunit: ilvI (GARCT_00421), ilvB (GARCT_02704); acetolactate synthase I/III small subunit: ilvH (GARCT_02703).
2. (S)-2-Acetolactate <=> 3-Hydroxy-3-methyl-2-oxobutanoic acid (R05071, EC 1.1.1.86). Catalysed by ketol-acid reductoisomerase: ilvC (GARCT_02702).
3. 3-Hydroxy-3-methyl-2-oxobutanoic acid => (R)-2,3-Dihydroxy-3-methylbutanoate. (R)-2,3-Dihydroxy-3-methylbutanoate + NADP+ <=> 3-Hydroxy-3-methyl-2-oxobutanoic acid + NADPH + H+ (R04440, EC 1.1.1.86). Catalysed by ketol-acid reductoisomerase: ilvC.
  Alternative to steps 2-3: (S)-2-Acetolactate => (R)-2,3-Dihydroxy-3-methylbutanoate. (R)-2,3-Dihydroxy-3-methylbutanoate + NADP+ <=> (S)-2-Acetolactate + NADPH + H+ (R04439, EC 1.1.1.86). Catalysed by ketol-acid reductoisomerase: ilvC.
4. (R)-2,3-Dihydroxy-3-methylbutanoate => 3-Methyl-2-oxobutanoic acid. (R)-2,3-Dihydroxy-3-methylbutanoate <=> 3-Methyl-2-oxobutanoic acid + H2O (R04441, EC 4.2.1.9). Catalysed by dihydroxy-acid dehydratase: ilvD (GARCT_01958).
5. 3-Methyl-2-oxobutanoic acid <=> L-Valine. L-Valine + 2-Oxoglutarate <=> 3-Methyl-2-oxobutanoic acid + L-Glutamate (R01214, EC 2.6.1.42). Catalysed by branched-chain amino acid aminotransferase: ilvE_2 (GARCT_02705).
6. New starting compound: 2-Oxobutanoate => (S)-2-Aceto-2-hydroxybutanoate. Pyruvate + 2-Oxobutanoate <=> (S)-2-Aceto-2-hydroxybutanoate + CO2 (R08648, EC 2.2.1.6). Catalysed by acetolactate synthase I/II/III large subunit: ilvI, ilvB; acetolactate synthase I/III small subunit: ilvH.
7. (S)-2-Aceto-2-hydroxybutanoate <=> (R)-3-Hydroxy-3-methyl-2-oxopentanoate (R05069, EC 1.1.1.86). Catalysed by ketol-acid reductoisomerase: ilvC.
8. (R)-3-Hydroxy-3-methyl-2-oxopentanoate => (R)-2,3-Dihydroxy-3-methylpentanoate. (R)-2,3-Dihydroxy-3-methylpentanoate + NADP+ <=> (R)-3-Hydroxy-3-methyl-2-oxopentanoate + NADPH + H+ (R05068, EC 1.1.1.86). Catalysed by ketol-acid reductoisomerase: ilvC.
9. (R)-2,3-Dihydroxy-3-methylpentanoate => (S)-3-Methyl-2-oxopentanoic acid. (R)-2,3-Dihydroxy-3-methylpentanoate <=> (S)-3-Methyl-2-oxopentanoic acid + H2O (R05070, EC 4.2.1.9). Catalysed by dihydroxy-acid dehydratase: ilvD.
10. (S)-3-Methyl-2-oxopentanoic acid <=> L-Isoleucine. L-Isoleucine + 2-Oxoglutarate <=> (S)-3-Methyl-2-oxopentanoic acid + L-Glutamate (R02199, EC 2.6.1.42). Catalysed by branched-chain amino acid aminotransferase: ilvE_2.

[Citrate cycle, first carbon oxidation, oxaloacetate => 2-oxoglutarate (module M00010, complete in this genome)]
1. Oxaloacetate + Acetyl-CoA => Citrate. Citrate + CoA <=> Acetyl-CoA + H2O + Oxaloacetate (R00351, EC 2.3.3.1, 2.3.3.5). Catalysed by citrate synthase: citZ (GARCT_02791).
2. Citrate => Isocitrate. Citrate <=> cis-Aconitate + H2O (R01325, EC 4.2.1.3). Catalysed by aconitate hydratase: citB (GARCT_01355). Then: Isocitrate <=> cis-Aconitate + H2O (R01900, EC 4.2.1.3). Catalysed by aconitate hydratase: citB. Alternatively: Citrate <=> Isocitrate (R01324, EC 4.2.1.3). Catalysed by aconitate hydratase: citB.
3. Isocitrate => 2-Oxoglutarate. Isocitrate + NADP+ <=> Oxalosuccinate + NADPH + H+ (R01899, EC 1.1.1.42). Catalysed by isocitrate dehydrogenase: icd (GARCT_02790). Then: Oxalosuccinate <=> 2-Oxoglutarate + CO2 (R00268, EC 1.1.1.42). Catalysed by isocitrate dehydrogenase: icd. Alternatively: Isocitrate + NADP+ <=> 2-Oxoglutarate + CO2 + NADPH + H+ (R00267, EC 1.1.1.42). Catalysed by isocitrate dehydrogenase: icd.

[Ornithine biosynthesis, glutamate => ornithine (module M00028, complete in this genome)]
1. L-Glutamate => N-Acetyl-L-glutamate. Acetyl-CoA + L-Glutamate <=> CoA + N-Acetyl-L-glutamate (R00259, EC 2.3.1.1). Catalysed by amino-acid N-acetyltransferase: argA (GARCT_03302); glutamate N-acetyltransferase / amino-acid N-acetyltransferase: argJ (GARCT_00764).
2. N-Acetyl-L-glutamate => N-Acetyl-L-glutamate 5-phosphate. ATP + N-Acetyl-L-glutamate <=> ADP + N-Acetyl-L-glutamate 5-phosphate (R02649, EC 2.7.2.8). Catalysed by acetylglutamate kinase: argB (GARCT_00765).
3. N-Acetyl-L-glutamate 5-phosphate => N-Acetyl-L-glutamate 5-semialdehyde. N-Acetyl-L-glutamate 5-semialdehyde + Orthophosphate + NADP+ <=> N-Acetyl-L-glutamate 5-phosphate + NADPH + H+ (R03443, EC 1.2.1.38). Catalysed by N-acetyl-gamma-glutamyl-phosphate reductase: argC (GARCT_00763).
4. N-Acetyl-L-glutamate 5-semialdehyde => N-Acetylornithine. N-Acetylornithine + 2-Oxoglutarate <=> N-Acetyl-L-glutamate 5-semialdehyde + L-Glutamate (R02283, EC 2.6.1.11). Catalysed by acetylornithine/N-succinyldiaminopimelate aminotransferase: argD (GARCT_00766).
5. N-Acetylornithine => L-Ornithine. N-Acetylornithine + L-Glutamate <=> L-Ornithine + N-Acetyl-L-glutamate (R02282, EC 2.3.1.35). Catalysed by glutamate N-acetyltransferase / amino-acid N-acetyltransferase: argJ.

[Leucine biosynthesis, 2-oxoisovalerate => 2-oxoisocaproate (module M00432, complete in this genome)]
1. 3-Methyl-2-oxobutanoic acid + Acetyl-CoA => alpha-Isopropylmalate. alpha-Isopropylmalate + CoA <=> Acetyl-CoA + 3-Methyl-2-oxobutanoic acid + H2O (R01213, EC 2.3.3.13). Catalysed by 2-isopropylmalate synthase: leuA (GARCT_02701).
2. alpha-Isopropylmalate => (2R,3S)-3-Isopropylmalate. alpha-Isopropylmalate <=> 2-Isopropylmaleate + H2O (R03968, EC 4.2.1.33). Catalysed by 3-isopropylmalate/(R)-2-methylmalate dehydratase large subunit: leuC (GARCT_02699); 3-isopropylmalate/(R)-2-methylmalate dehydratase small subunit: leuD (GARCT_02698). Then: (2R,3S)-3-Isopropylmalate <=> 2-Isopropylmaleate + H2O (R04001, EC 4.2.1.33). Catalysed by 3-isopropylmalate/(R)-2-methylmalate dehydratase large subunit: leuC; 3-isopropylmalate/(R)-2-methylmalate dehydratase small subunit: leuD.
3. (2R,3S)-3-Isopropylmalate => 4-Methyl-2-oxopentanoate. (2R,3S)-3-Isopropylmalate + NAD+ <=> (2S)-2-Isopropyl-3-oxosuccinate + NADH + H+ (R04426, EC 1.1.1.85). Catalysed by 3-isopropylmalate dehydrogenase: leuB (GARCT_02700). Then: 4-Methyl-2-oxopentanoate + CO2 <=> (2S)-2-Isopropyl-3-oxosuccinate (R01652). Non-enzymatic.

[Isoleucine biosynthesis, pyruvate => 2-oxobutanoate (module M00535, partly present)]
1. Pyruvate => (R)-2-Methylmalate. Reaction R07399. No gene is listed for this step.
2. (R)-2-Methylmalate => 2-Methylmaleate. (R)-2-Methylmalate <=> 2-Methylmaleate + H2O (R03896, EC 4.2.1.35). Catalysed by 3-isopropylmalate/(R)-2-methylmalate dehydratase large subunit: leuC; 3-isopropylmalate/(R)-2-methylmalate dehydratase small subunit: leuD.
3. 2-Methylmaleate => D-erythro-3-Methylmalate. 2-Methylmaleate + H2O <=> D-erythro-3-Methylmalate (R03898, EC 4.2.1.35). Catalysed by 3-isopropylmalate/(R)-2-methylmalate dehydratase large subunit: leuC; 3-isopropylmalate/(R)-2-methylmalate dehydratase small subunit: leuD.
4. D-erythro-3-Methylmalate => 2-Oxobutanoate. 2-Oxobutanoate + CO2 + NADH + H+ <=> D-erythro-3-Methylmalate + NAD+ (R00994, EC 1.1.1.85). Catalysed by 3-isopropylmalate dehydrogenase: leuB.

[Further reactions]
  L-Aspartate => 4-Phospho-L-aspartate. ATP + L-Aspartate <=> ADP + 4-Phospho-L-aspartate (R00480, EC 2.7.2.4). Catalysed by aspartate kinase: lysC (GARCT_01284), yclM (GARCT_03235).
  4-Phospho-L-aspartate => L-Aspartate 4-semialdehyde. L-Aspartate 4-semialdehyde + Orthophosphate + NADP+ <=> 4-Phospho-L-aspartate + NADPH + H+ (R02291, EC 1.2.1.11). Catalysed by aspartate-semialdehyde dehydrogenase: asd (GARCT_01283).
  Links 2-Oxoglutarate + L-Phenylalanine and L-Glutamate + Phenylpyruvate. L-Phenylalanine + 2-Oxoglutarate <=> Phenylpyruvate + L-Glutamate (R00694, EC 2.6.1.1). Catalysed by aspartate aminotransferase: GARCT_02149.
  Links 2-Oxoglutarate + L-Tyrosine and L-Glutamate + 3-(4-Hydroxyphenyl)pyruvate. L-Tyrosine + 2-Oxoglutarate <=> 3-(4-Hydroxyphenyl)pyruvate + L-Glutamate (R00734, EC 2.6.1.1). Catalysed by aspartate aminotransferase: GARCT_02149.
  2-Oxoglutarate => Succinyl-CoA. 2 Reduced ferredoxin + Succinyl-CoA + CO2 + 2 H+ <=> 2 Oxidized ferredoxin + 2-Oxoglutarate + CoA (R01197, EC 1.2.7.11, 1.2.7.3). Catalysed by 2-oxoglutarate/2-oxoacid ferredoxin oxidoreductase subunit alpha: korA (GARCT_01309); 2-oxoglutarate/2-oxoacid ferredoxin oxidoreductase subunit beta: korB (GARCT_01310).
  2-Oxoglutarate => Succinyl-CoA. 2-Oxoglutarate + CoA + NAD+ <=> Succinyl-CoA + CO2 + NADH + H+ (R08549, EC 1.2.1.105). Catalysed by 2-oxoglutarate dehydrogenase E1 component: odhA (GARCT_01044); dihydrolipoyl dehydrogenase: pdhD (GARCT_01080), lpd (GARCT_02358); 2-oxoglutarate dehydrogenase E2 component (dihydrolipoamide succinyltransferase): odhB (GARCT_01045).
  2-Oxoadipate => Glutaryl-CoA. 2-Oxoadipate + CoA + NAD+ <=> Glutaryl-CoA + CO2 + NADH + H+ (R01933, EC 1.2.1.-). Catalysed by dihydrolipoyl dehydrogenase: pdhD, lpd; 2-oxoglutarate dehydrogenase E2 component (dihydrolipoamide succinyltransferase): odhB.
  Pyruvate => Acetyl-CoA. Pyruvate + CoA + NAD+ <=> Acetyl-CoA + CO2 + NADH + H+ (R00209, EC 1.2.1.104). Catalysed by pyruvate dehydrogenase E1 component subunit alpha: pdhA_1 (GARCT_01077), pdhA_2 (GARCT_03253); pyruvate dehydrogenase E1 component subunit beta: pdhB_1 (GARCT_01078), pdhB_2 (GARCT_03252); dihydrolipoyl dehydrogenase: pdhD, lpd; pyruvate dehydrogenase E2 component (dihydrolipoyllysine-residue acetyltransferase): pdhC_1 (GARCT_01079), pdhC_3 (GARCT_03254).
  Pyruvate => Acetyl-CoA. 2 Reduced ferredoxin + Acetyl-CoA + CO2 + 2 H+ <=> 2 Oxidized ferredoxin + Pyruvate + CoA (R01196, EC 1.2.7.11). Catalysed by 2-oxoglutarate/2-oxoacid ferredoxin oxidoreductase subunit alpha: korA; 2-oxoglutarate/2-oxoacid ferredoxin oxidoreductase subunit beta: korB.
  3-Methyl-2-oxobutanoic acid => 2-Methylpropanoyl-CoA. 3-Methyl-2-oxobutanoic acid + CoA + NAD+ <=> 2-Methylpropanoyl-CoA + CO2 + NADH + H+ (R01210, EC 1.2.1.25). Catalysed by 2-oxoisovalerate dehydrogenase E1 component subunit alpha: bfmBAA (GARCT_02357); 2-oxoisovalerate dehydrogenase E1 component subunit beta: bfmBAB (GARCT_02356); dihydrolipoyl dehydrogenase: pdhD, lpd; 2-oxoisovalerate dehydrogenase E2 component (dihydrolipoyl transacylase): pdhC_2 (GARCT_02355).
  2-Oxobutanoate <=> (S)-2-Aminobutanoate. (S)-2-Aminobutanoate + 2-Oxoglutarate <=> 2-Oxobutanoate + L-Glutamate (R10991, EC 2.6.1.42). Catalysed by branched-chain amino acid aminotransferase: ilvE_2.
  (S)-3-Methyl-2-oxopentanoic acid => (S)-2-Methylbutanoyl-CoA. (S)-3-Methyl-2-oxopentanoic acid + CoA + NAD+ <=> (S)-2-Methylbutanoyl-CoA + CO2 + NADH + H+ (R03171, EC 1.2.1.25). Catalysed by 2-oxoisovalerate dehydrogenase E1 component subunit alpha: bfmBAA; 2-oxoisovalerate dehydrogenase E1 component subunit beta: bfmBAB; dihydrolipoyl dehydrogenase: pdhD, lpd; 2-oxoisovalerate dehydrogenase E2 component (dihydrolipoyl transacylase): pdhC_2.
  Oxaloacetate <=> L-Aspartate. L-Aspartate + 2-Oxoglutarate <=> Oxaloacetate + L-Glutamate (R00355, EC 2.6.1.1). Catalysed by aspartate aminotransferase: GARCT_02149.
  alpha-Isopropylmalate => (2R,3S)-3-Isopropylmalate. (2R,3S)-3-Isopropylmalate <=> alpha-Isopropylmalate (R10170, EC 4.2.1.33). Catalysed by 3-isopropylmalate/(R)-2-methylmalate dehydratase large subunit: leuC; 3-isopropylmalate/(R)-2-methylmalate dehydratase small subunit: leuD.
  (2R,3S)-3-Isopropylmalate => 4-Methyl-2-oxopentanoate. (2R,3S)-3-Isopropylmalate + NAD+ <=> 4-Methyl-2-oxopentanoate + CO2 + NADH + H+ (R10052, EC 1.1.1.85). Catalysed by 3-isopropylmalate dehydrogenase: leuB.
  4-Methyl-2-oxopentanoate <=> L-Leucine. L-Leucine + 2-Oxoglutarate <=> 4-Methyl-2-oxopentanoate + L-Glutamate (R01090, EC 2.6.1.42). Catalysed by branched-chain amino acid aminotransferase: ilvE_2.
  4-Methyl-2-oxopentanoate => 3-Methylbutanoyl-CoA. 4-Methyl-2-oxopentanoate + CoA + NAD+ <=> 3-Methylbutanoyl-CoA + CO2 + NADH + H+ (R01651, EC 1.2.1.25). Catalysed by 2-oxoisovalerate dehydrogenase E1 component subunit alpha: bfmBAA; 2-oxoisovalerate dehydrogenase E1 component subunit beta: bfmBAB; dihydrolipoyl dehydrogenase: pdhD, lpd; 2-oxoisovalerate dehydrogenase E2 component (dihydrolipoyl transacylase): pdhC_2.
  2-(2'-Methylthio)ethylmalic acid <=> 3-(2'-Methylthio)ethylmalic acid (R08620, EC 4.2.1.170). Catalysed by 3-isopropylmalate/(R)-2-methylmalate dehydratase large subunit: leuC.
  Links 2-Oxo-5-methylthiopentanoic acid and Homomethionine. 2-Oxo-5-methylthiopentanoic acid + L-Amino acid <=> Homomethionine + 2-Oxo acid (R08622, EC 2.6.1.-). Catalysed by branched-chain amino acid aminotransferase: ilvE_2.
  2-(3'-Methylthio)propylmalic acid <=> 3-(3'-Methylthio)propylmalic acid (R08624, EC 4.2.1.170). Catalysed by 3-isopropylmalate/(R)-2-methylmalate dehydratase large subunit: leuC.
  Links 2-Oxo-6-methylthiohexanoic acid and Dihomomethionine. 2-Oxo-6-methylthiohexanoic acid + L-Amino acid <=> Dihomomethionine + 2-Oxo acid (R08626, EC 2.6.1.-). Catalysed by branched-chain amino acid aminotransferase: ilvE_2.
  2-(4'-Methylthio)butylmalic acid <=> 3-(4'-Methylthio)butylmalic acid (R08628, EC 4.2.1.170). Catalysed by 3-isopropylmalate/(R)-2-methylmalate dehydratase large subunit: leuC.
  2-(5'-Methylthio)pentylmalic acid <=> 3-(5'-Methylthio)pentylmalic acid (R08634, EC 4.2.1.170). Catalysed by 3-isopropylmalate/(R)-2-methylmalate dehydratase large subunit: leuC.
  2-(6'-Methylthio)hexylmalic acid <=> 3-(6'-Methylthio)hexylmalic acid (R08641, EC 4.2.1.170). Catalysed by 3-isopropylmalate/(R)-2-methylmalate dehydratase large subunit: leuC.
  2-(7'-Methylthio)heptylmalic acid <=> 3-(7'-Methylthio)heptylmalic acid (R08645, EC 4.2.1.170). Catalysed by 3-isopropylmalate/(R)-2-methylmalate dehydratase large subunit: leuC.

[Modules complete in this genome]
  Valine/isoleucine biosynthesis, pyruvate => valine / 2-oxobutanoate => isoleucine (M00019)
  Ornithine biosynthesis, glutamate => ornithine (M00028)
  Citrate cycle, first carbon oxidation, oxaloacetate => 2-oxoglutarate (M00010)
  Citrate cycle, second carbon oxidation, 2-oxoglutarate => oxaloacetate (M00011)
  Leucine biosynthesis, 2-oxoisovalerate => 2-oxoisocaproate (M00432)
  Pyruvate oxidation, pyruvate => acetyl-CoA (M00307)

[Related pathways]
  Citrate cycle (TCA cycle); Arginine biosynthesis; Alanine, aspartate and glutamate metabolism; Glycine, serine and threonine metabolism; Cysteine and methionine metabolism; Valine, leucine and isoleucine biosynthesis; Lysine biosynthesis; Lysine degradation; Pyruvate metabolism; Propanoate metabolism; Methane metabolism
